One subsystem of CH (cumbof/muODE), a genome-scale metabolic model of an organism or community that the file does not name: 6 reactions and 2 genes.

- L-Alanine ⇌ D-Alanine in the cytosol. alanine racemase (EC 5.1.1.10, 5.1.1.1), encoded by CP036523_1_1257 or CP036523_1_444.
- L-Glutamine ⇌ D-Glutamine in the cytosol. glutamine racemase (EC 5.1.1.10, 5.1.1.1), encoded by CP036523_1_1257 or CP036523_1_444.
- L-Serine ⇌ D-Serine in the cytosol. serine racemase (EC 5.1.1.10, 5.1.1.1), encoded by CP036523_1_1257 or CP036523_1_444.
- Ornithine ⇌ D-Ornithine in the cytosol. ornithine racemase (EC 5.1.1.10, 5.1.1.1), encoded by CP036523_1_1257 or CP036523_1_444.
- L-Cysteine ⇌ D-Cysteine in the cytosol. 2-Amino-3-mercaptopropionic acid racemase (EC 5.1.1.10, 5.1.1.1), encoded by CP036523_1_1257 or CP036523_1_444.
- L-Amino acid ⇌ D-Amino acid in the cytosol. amino-acid racemase (EC 5.1.1.10, 5.1.1.1), encoded by CP036523_1_1257 or CP036523_1_444.

Genes: CP036523_1_1257, CP036523_1_444

Subsystem: PWY-8072